SRR9206446.asm1 (Gibbons-Lab/2021_microbiome_course_data): Anaplerotic Reactions
Organism: an organism or community that the file does not name
4 reactions and 4 genes.
The model file names no subsystems; reactions are grouped by the subsystem or pathway that their identifiers have in BiGG, VMH, KEGG or MetaCyc, so a group may be only a fragment of its pathway.

1. Malic enzyme (NAD) (ME1), EC 1.1.1.38, 1.1.1.39
   L-Malate + NAD+ → CO2 + NADH + Pyruvate  (cytosol)
   Genes: k141_83_293

2. Malic enzyme (NADP) (ME2), EC 1.1.1.40
   L-Malate + NADP+ → CO2 + NADPH + Pyruvate  (cytosol)
   Genes: k141_83_293

3. Inorganic diphosphatase (PPA), EC 3.6.1.1
   H2O + Diphosphate → H+ + 2 Phosphate  (cytosol)
   Genes: k141_123_66 or k141_129_6

4. Phosphoenolpyruvate carboxykinase (PPCK), EC 4.1.1.49
   ATP + Oxaloacetate → ADP + CO2 + Phosphoenolpyruvate  (cytosol)
   Genes: k141_122_31

Genes: k141_83_293, k141_123_66, k141_129_6, k141_122_31